146827.6 (emmamglass/ProbioticsAndWomensHealth): alpha-Linolenic acid metabolism
Organism: Corynebacterium simulans
6 reactions and 2 genes.
The model file names no subsystems; reactions are grouped by the subsystem or pathway that their identifiers have in BiGG, VMH, KEGG or MetaCyc, so a group may be only a fragment of its pathway.
Identifiers like csp:WM42_1846 are KEGG genes, often of other species, which seem to stand in for this genome's matching genes.

1. rxn07686, EC 1.3.3.6
   OPC4-CoA + FAD <=> trans-2-Enoyl-OPC4-CoA + FADH2  (cytosol)
   Genes: csp:WM42_1846

2. rxn07678, EC 1.3.3.6
   OPC8-CoA + FAD <=> trans-2-Enoyl-OPC8-CoA + FADH2  (cytosol)
   Genes: csp:WM42_1846

3. rxn07682, EC 1.3.3.6
   OPC6-CoA + FAD <=> trans-2-Enoyl-OPC6-CoA + FADH2  (cytosol)
   Genes: csp:WM42_1846

4. rxn07689, EC 2.3.1.16
   (+)-7-Isojasmonic acid CoA + Acetyl-CoA <=> 3-Oxo-OPC4-CoA + CoA  (cytosol)
   Genes: cef:CE0673

5. rxn07681, EC 2.3.1.16
   OPC6-CoA + Acetyl-CoA <=> 3-Oxo-OPC8-CoA + CoA  (cytosol)
   Genes: cef:CE0673

6. rxn07685, EC 2.3.1.16
   OPC4-CoA + Acetyl-CoA <=> 3-Oxo-OPC6-CoA + CoA  (cytosol)
   Genes: cef:CE0673

Genes: csp:WM42_1846, cef:CE0673